One subsystem of SRR9206479.asm1 (Gibbons-Lab/2021_microbiome_course_data), a genome-scale metabolic model of an organism or community that the file does not name: 17 reactions and 12 genes.
The model file names no subsystems; reactions are grouped by the subsystem or pathway that their identifiers have in BiGG, VMH, KEGG or MetaCyc, so a group may be only a fragment of its pathway.

- Acetaldehyde + Acetyl-CoA + H+ + NADH <=> S-acetoin + CoA + NAD+ in the cytosol. AAAN, encoded by k141_32_46.
- Butanol + NADP+ => Butanal + H+ + NADPH in the cytosol. Alcohol dehydrogenase (butanol) NADP depnedent (EC 1.1.1.-, 1.1.1.1, 1.1.1.188, 1.1.1.2, 1.1.1.21), encoded by k141_33_74.
- Butanal + H+ + NADH <=> 1-Butanol + NAD+ in the cytosol. Butanol synthase (EC 1.1.1.-), encoded by k141_33_74 or k141_3_53 or k141_41_117 or k141_41_238.
- Butanal + H+ + NADPH => 1-Butanol + NADP+ in the cytosol. Butanol synthase (NADPH) (EC 1.1.1.-, 1.1.1.1, 1.1.1.188, 1.1.1.2, 1.1.1.21), encoded by k141_33_74 or k141_3_53.
- (R)-3-Hydroxybutanoate + NAD+ <=> Acetoacetate + H+ + NADH in the cytosol. 3-HYDROXYBUTYRATE-DEHYDROGENASE-RXN (EC 1.1.1.30), encoded by k141_29_65 or k141_41_238.
- ATP + Butyrate (n-C4:0) <=> ADP + Butanoyl phosphate in the cytosol. Butyrate kinase (EC 2.7.2.7), encoded by k141_16_59.
- Butanoyl-CoA + Phosphate <=> Butanoyl phosphate + CoA in the cytosol. Phosphate butyryltransferase (EC 2.3.1.19), encoded by k141_16_60.
- CO2 + H2O <=> H+ + Bicarbonate in the cytosol. HCO3 equilibration reaction (EC 4.2.1.1), encoded by k141_31_62 (can also be spontaneous).
- 2 H+ + NADH + Succinic semialdehyde <=> 4-hydroxybutyrate + NAD+ in the cytosol. SSAH, no gene assigned.
- Acetyl-CoA + 4-hydroxybutyrate => 4-Hydroxybutanoyl-CoA + Acetate + H+ in the cytosol. A4HBCT, encoded by k141_49_4.
- 4-Hydroxybutanoyl-CoA => H2O + Vinylacetyl-CoA in the cytosol. 4-hydroxybutanoyl-CoA dehydratase, no gene assigned.
- Crotonoyl-CoA + H+ + NADPH => Butanoyl-CoA + NADP+ in the cytosol. T2ECR, encoded by k141_41_154.
- Butanoyl-CoA + H+ + NADPH => Butanal + CoA + NADP+ in the cytosol. BNOCA, encoded by k141_33_74 or k141_3_53.
- Butanoyl-CoA + H+ + NADH => Butanal + CoA + NAD+ in the cytosol. Butyryl-coA reductase (NADH) (EC 1.2.1.10, 1.2.1.57, 1.2.1.87), encoded by k141_33_74 or k141_3_53.
- R Acetoin + NAD+ => Diacetyl + H+ + NADH in the cytosol. Acetoin dehydrogenase (EC 1.1.1.303), no gene assigned.
- Diacetyl + NADH + H+ => R Acetoin + NAD+ in the cytosol. ACTD_1, encoded by k141_47_57.
- Diacetyl + NADH + H+ => S-acetoin + NAD+ in the cytosol. SAOR, encoded by k141_47_57.

Genes: k141_49_4, k141_32_46, k141_47_57, k141_33_74, k141_29_65, k141_41_238, k141_3_53, k141_41_117, k141_16_59, k141_31_62, k141_16_60, k141_41_154

Subsystem: Butanoate metabolism